One subsystem of AGORA2 Escherichia coli FRIK1985, a genome-scale metabolic model of Escherichia coli FRIK1985, version 2.01: 3 reactions and 2 genes.

1. 6, 7-Dihydropteridine Reductase, EC 1.5.1.34
   6,7-dihydrobiopterin + H+ + NADH => NAD+ + 5,6,7,8-tetrahydrobiopterin  (cytosol)
   Genes: ECFRIK1985_RS04475

2. GTP Cyclohydrolase I, EC 3.5.4.16
   GTP + H2O => 7,8-dihydroneopterin 3-triphosphate(4-) + Formate + H+  (cytosol)
   Genes: 1005476.3.3060_1.peg

3. NADPH:6, 7-Dihydropteridine Oxidoreductase Ec:1.5.1.34
   6,7-dihydrobiopterin + H+ + NADPH => NADP+ + 5,6,7,8-tetrahydrobiopterin  (cytosol)
   Genes: ECFRIK1985_RS04475

Subsystem: Tetrahydrobiopterin metabolism